A KEGG organism pathway
Organism: Burkholderia mallei BMQ (Prokaryotes > Bacteria > Betaproteobacteria > Burkholderia)
The steps and any description are KEGG's general ones. This genome's genes are matched to them by orthology.

[Genes]
  mfd (DM76_124): transcription-repair coupling factor [K03723; EC 5.6.2.4]
  uvrA (DM76_1077): excinuclease ABC subunit A [K03701]
  uvrA (DM76_4331): excinuclease ABC subunit A [K03701]
  uvrB (DM76_4836): excinuclease ABC subunit B [K03702]
  uvrC (DM76_1915): excinuclease ABC subunit C [K03703]
  DM76_2120: hypothetical protein [K03657; EC 5.6.2.4]
  polA (DM76_4114): DNA polymerase I [K02335; EC 2.7.7.7]
  ligA (DM76_190): DNA ligase, NAD-dependent [K01972; EC 6.5.1.2]
  DM76_4847: DEAD_2 family protein [K10844; EC 5.6.2.3]

The pathway described above: Nucleotide excision repair - Burkholderia mallei BMQ
KEGG pathway bmaq03420
Class: Genetic Information Processing > Replication and repair
